ecHuman-GEM-basic (HanhanXioyoge/ECOMAP): Reactions with no subsystem (part 33 of 33)
Organism: Homo sapiens
7234 reactions and 1890 genes.

reaction | equation | compartment | EC | gene rule | PMID
Carboxypeptidase A | H2O + neuromedin N -> leucine + neuromedin N(1-4) | extracellular | 3.4.17.1 | CPA1 or CPA2 or CPA5 or CPA6 | -
MAR09483 | 2 H2O + kinetensin -> kinetensin 1-3 + kinetensin 4-8 + leucine | extracellular | 3.4.21.59 | TPSD1 or TPSAB1 or TPSB2 | -
Phosphatidylinositol-3,4-Bisphosphate 4-Phosphatase | H2O + phosphatidylinositol-4,5-bisphosphate -> 1-phosphatidyl-1D-myo-inositol-5-phosphate + Pi | mitochondria | 3.1.3.66 | OXSM | -
Phosphatidylinositol-3,4-Bisphosphate 4-Phosphatase (reversible) | 1-phosphatidyl-1D-myo-inositol-5-phosphate + Pi -> H2O + phosphatidylinositol-4,5-bisphosphate | mitochondria | 3.1.3.66 | OXSM | -
1-Phosphatidylinositol 4-Kinase | 1-phosphatidyl-1D-myo-inositol-5-phosphate + ATP -> ADP + H+ + phosphatidylinositol-4,5-bisphosphate | mitochondria | 2.7.1.67 | PI4KB or PI4KA | -
Phosphatidylinositol-3,4-Bisphosphate 4-Phosphatase | H2O + phosphatidylinositol-4,5-bisphosphate -> 1-phosphatidyl-1D-myo-inositol-5-phosphate + Pi | nucleus | 3.1.3.66 | - | -
Phosphatidylinositol-3,4-Bisphosphate 4-Phosphatase (reversible) | 1-phosphatidyl-1D-myo-inositol-5-phosphate + Pi -> H2O + phosphatidylinositol-4,5-bisphosphate | nucleus | 3.1.3.66 | - | -
ATP:1-phosphatidyl-1D-myo-inositol-4,5-bisphosphate 3-phosphotransferase | ATP + phosphatidylinositol-4,5-bisphosphate -> ADP + H+ + phosphatidylinositol-3,4,5-trisphosphate | nucleus | - | PIK3CB or PIK3CG or PIK3CA or PIK3CD | -
Phosphatidylinositol-3,4,5-trisphosphate 3-phosphohydrolase | H2O + phosphatidylinositol-3,4,5-trisphosphate -> phosphatidylinositol-4,5-bisphosphate + Pi | nucleus | 3.1.3.67 | PTEN | -
Phosphatidyl-myo-inositol-4,5-bisphosphate 4-phosphohydrolase | H2O + phosphatidylinositol-4,5-bisphosphate -> 1-phosphatidyl-1D-myo-inositol-4-phosphate + Pi | nucleus | - | SYNJ2 or OCRL or INPP5E or SYNJ1 or INPP5B | -
ATP:1-phosphatidyl-1D-myo-inositol-4-phosphate 3-phosphotransferase | 1-phosphatidyl-1D-myo-inositol-4-phosphate + ATP -> 1-phosphatidyl-1D-myo-inositol-3,4-bisphosphate + ADP + H+ | nucleus | - | (PIK3C2A and PIK3C2B) or PIK3C2G | -
1-Phosphatidyl-1D-myo-inositol 3,4-bisphosphate 3-phosphohydrolase | 1-phosphatidyl-1D-myo-inositol-3,4-bisphosphate + H2O -> 1-phosphatidyl-1D-myo-inositol-4-phosphate + Pi | nucleus | - | MTM1 | -
ATP:1-Phosphatidyl-1D-myo-inositol 4-phosphotransferase | 1-phosphatidyl-1D-myo-inositol-4-phosphate + H2O -> PI pool + Pi | nucleus | - | - | -
ATP:1-phosphatidyl-1D-myo-inositol 3-phosphotransferase | ATP + PI pool -> 1-phosphatidyl-1D-myo-inositol-3-phosphate + ADP + H+ | nucleus | - | PIK3C3 | -
1-Phosphatidyl-1D-myo-inositol 3-phosphate 3-phosphohydrolase | 1-phosphatidyl-1D-myo-inositol-3-phosphate + H2O -> PI pool + Pi | nucleus | - | MTM1 | -
ATP:1-Phosphatidyl-1D-myo-inositol 4-phosphotransferase | ATP + PI pool -> 1-phosphatidyl-1D-myo-inositol-4-phosphate + ADP + H+ | nucleus | - | PI4K2B or PI4KB or PI4K2A or PI4KA | -
ATP:1-phosphatidyl-1D-myo-inositol-4-phosphate 5-phosphotransferase | 1-phosphatidyl-1D-myo-inositol-4-phosphate + ATP -> ADP + H+ + phosphatidylinositol-4,5-bisphosphate | nucleus | - | PIP5K1B or PIP5K1A or PIP5KL1 or PIP5K1C | -
1-Phosphatidyl-1D-myo-inositol-4,5-bisphosphate inositoltrisphosphohydrolase | H2O + phosphatidylinositol-4,5-bisphosphate -> 1,2-diacylglycerol-LD-PI pool + D-myo-inositol-1,4,5-trisphosphate + H+ | nucleus | 3.1.4.11 | PLCB4 or PLCD4 or PLCG1 or PLCB2 or PLCE1 or PLCZ1 or PLCB3 or PLCD3 or PLCB1 or PLCD1 or PLCG2 | -
ATP:1D-myo-inositol-1,4,5-trisphosphate 6-phosphotransferase | ATP + D-myo-inositol-1,4,5-trisphosphate -> 1D-myo-inositol-1,4,5,6-tetrakisphosphate + ADP + H+ | nucleus | 2.7.1.151 | IPMK | -
ATP:1D-myo-inositol-1,4,5,6-tetrakisphosphate 3-phosphotransferase | 1D-myo-inositol-1,4,5,6-tetrakisphosphate + ATP -> 1D-myo-inositol-1,3,4,5,6-pentakisphosphate + ADP + H+ | nucleus | 2.7.1.151 | IPMK | -
ATP:1D-myo-inositol-1,4,5-trisphosphate 3-phosphotransferase | ATP + D-myo-inositol-1,4,5-trisphosphate -> 1D-myo-inositol-1,3,4,5-tetrakisphosphate + ADP + H+ | nucleus | 2.7.1.151 | IPMK | -
MAR08799 | 1D-myo-inositol-1,3,4,5-tetrakisphosphate + ATP -> 1D-myo-inositol-1,3,4,5,6-pentakisphosphate + ADP + H+ | nucleus | 2.7.1.151 | IPMK | -
MAR08823 | 1-phosphatidyl-1D-myo-inositol-4-phosphate + H2O -> 1,2-diacylglycerol-LD-PI pool + 1D-myo-inositol-1,4-bisphosphate + H+ | nucleus | 3.1.4.11 | PLCB1 | -
MAR08831 | ATP + PI pool -> 1-phosphatidyl-1D-myo-inositol-5-phosphate + ADP + H+ | nucleus | - | PIP5K1B or PIP5K1A or PIP5KL1 or PIP5K1C | -
Phosphatidylinositol-3,4,5-Trisphosphate 3-Phosphatase | 1-phosphatidyl-1D-myo-inositol-5-phosphate + H2O -> PI pool + Pi | nucleus | 3.1.3.67 | - | -
MAR08833 | H2O + PI pool -> 1,2-diacylglycerol-LD-PI pool + H+ + inositol-1-phosphate | nucleus | 3.1.4.11 | PLCB1 | -
ATP:1-phosphatidyl-1D-myo-inositol-5-phosphate 4-phosphotransferase | 1-phosphatidyl-1D-myo-inositol-5-phosphate + ATP -> ADP + H+ + phosphatidylinositol-4,5-bisphosphate | nucleus | - | PIP4K2A or PIP4K2C or PIP4K2B | -
MAR08814 | 1-phosphatidyl-1D-myo-inositol-3-phosphate + ATP -> 1-phosphatidyl-1D-myo-inositol-3,4-bisphosphate + ADP + H+ | nucleus | - | PIP5K1B or PIP5K1A or PIP5KL1 or PIP5K1C | -
1-phosphatidyl-1D-myo-inositol-3,4-bisphosphate 4-phosphohydrolase | 1-phosphatidyl-1D-myo-inositol-3,4-bisphosphate + H2O -> 1-phosphatidyl-1D-myo-inositol-3-phosphate + Pi | nucleus | - | INPP4A or INPP4B | -
MAR08811 | 1-phosphatidyl-1D-myo-inositol-3,4-bisphosphate + ATP -> ADP + H+ + phosphatidylinositol-3,4,5-trisphosphate | nucleus | - | PIP5K1B or PIP5K1A or PIP5KL1 or PIP5K1C | -
1-phosphatidyl-1D-myo-inositol-3,4,5-trisphosphate 5-phosphohydrolase | H2O + phosphatidylinositol-3,4,5-trisphosphate -> 1-phosphatidyl-1D-myo-inositol-3,4-bisphosphate + Pi | nucleus | - | INPPL1 or INPP5D | -
MAR02804 | FAD + linoleoyl-CoA -> FADH2 + trans,cis,cis-2,9,12-octadecatrienoyl-CoA | peroxisome | 1.3.99.13 | ACOX3 or ACOX1 | -
(reversible) | FADH2 + trans,cis,cis-2,9,12-octadecatrienoyl-CoA -> FAD + linoleoyl-CoA | peroxisome | 1.3.99.13 | ACOX3 or ACOX1 | -
MAR03301 | linoleoyl-CoA + O2 -> H2O2 + trans,cis,cis-2,9,12-octadecatrienoyl-CoA | peroxisome | 1.3.3.6 | ACOX3 or ACOX1 | -
MAR03302 | H2O + trans,cis,cis-2,9,12-octadecatrienoyl-CoA -> (3S)-3-hydroxylinoleoyl-CoA | peroxisome | 4.2.1.17 | HADHA and EHHADH and ECI1 and ECI2 | -
MAR03304 | (3S)-3-hydroxylinoleoyl-CoA + NAD+ -> 3-oxolinoleoyl-CoA + H+ + NADH | peroxisome | 1.1.1.35, 1.1.1.211 | ACAA1 and EHHADH and HSD17B4 | -
MAR03305 | 3-oxolinoleoyl-CoA + CoA -> acetyl-CoA + cis,cis-palmito-7,10-dienoyl-CoA | peroxisome | 2.3.1.16 | ACAA1 and MYO5B | -
MAR02808 | cis,cis-palmito-7,10-dienoyl-CoA + FAD -> FADH2 + trans,cis,cis-2,7,10-hexadecatrienoyl-CoA | peroxisome | 1.3.99.13 | ACOX3 or ACOX1 | -
(reversible) | FADH2 + trans,cis,cis-2,7,10-hexadecatrienoyl-CoA -> cis,cis-palmito-7,10-dienoyl-CoA + FAD | peroxisome | 1.3.99.13 | ACOX3 or ACOX1 | -
MAR03306 | cis,cis-palmito-7,10-dienoyl-CoA + O2 -> H2O2 + trans,cis,cis-2,7,10-hexadecatrienoyl-CoA | peroxisome | 1.3.3.6 | ACOX3 or ACOX1 | -
MAR03307 | H2O + trans,cis,cis-2,7,10-hexadecatrienoyl-CoA -> (3S)-3-hydroxy-cis,cis-palmito-7,10-dienoyl-CoA | peroxisome | 4.2.1.17 | HADHA and EHHADH and ECI1 and ECI2 | -
MAR03309 | (3S)-3-hydroxy-cis,cis-palmito-7,10-dienoyl-CoA + NAD+ -> 3-oxo-cis,cis-7,10-hexadecadienoyl-CoA + H+ + NADH | peroxisome | 1.1.1.35, 1.1.1.211 | ACAA1 and EHHADH and HSD17B4 | -
MAR03310 | 3-oxo-cis,cis-7,10-hexadecadienoyl-CoA + CoA -> acetyl-CoA + cis,cis-myristo-5,8-dienoyl-CoA | peroxisome | 2.3.1.16 | ACAA1 and MYO5B | -
MAR02810 | cis,cis-myristo-5,8-dienoyl-CoA + FAD -> FADH2 + trans-2-cis,cis-5,8-tetradecatrienoyl-CoA | peroxisome | 1.3.99.13 | ACOX3 or ACOX1 | -
(reversible) | FADH2 + trans-2-cis,cis-5,8-tetradecatrienoyl-CoA -> cis,cis-myristo-5,8-dienoyl-CoA + FAD | peroxisome | 1.3.99.13 | ACOX3 or ACOX1 | -
MAR03311 | cis,cis-myristo-5,8-dienoyl-CoA + O2 -> H2O2 + trans-2-cis,cis-5,8-tetradecatrienoyl-CoA | peroxisome | 1.3.3.6 | ACOX3 or ACOX1 | -
MAR03312 | H2O + trans-2-cis,cis-5,8-tetradecatrienoyl-CoA -> 3(S)-hydroxy-(5Z,8Z)-tetradecadienoyl-CoA | peroxisome | 4.2.1.17 | HADHA and EHHADH and ECI1 and ECI2 | -
MAR03314 | 3(S)-hydroxy-(5Z,8Z)-tetradecadienoyl-CoA + NAD+ -> 3-oxo-cis,cis-5,8-tetradecadienoyl-CoA + H+ + NADH | peroxisome | 1.1.1.35, 1.1.1.211 | ACAA1 and EHHADH and HSD17B4 | -
MAR03315 | 3-oxo-cis,cis-5,8-tetradecadienoyl-CoA + CoA -> acetyl-CoA + cis,cis-3,6-dodecadienoyl-CoA | peroxisome | 2.3.1.16 | ACAA1 and MYO5B | -
cis,cis-3,6-Dodecadienoyl-CoA delta3-cis-delta2-trans-isomerase | cis,cis-3,6-dodecadienoyl-CoA -> trans,cis-lauro-2,6-dienoyl-CoA | peroxisome | 5.3.3.8 | HADHA and EHHADH and ECI1 and ECI2 | -
MAR03317 | H2O + trans,cis-lauro-2,6-dienoyl-CoA -> (3S)-3-hydroxydodec-cis-6-enoyl-CoA | peroxisome | 4.2.1.17 | HADHA and EHHADH and ECI1 and ECI2 | -
MAR03319 | (3S)-3-hydroxydodec-cis-6-enoyl-CoA + NAD+ -> 3-oxolaur-6-cis-enoyl-CoA + H+ + NADH | peroxisome | 1.1.1.35, 1.1.1.211 | ACAA1 and EHHADH and HSD17B4 | -
MAR03320 | 3-oxolaur-6-cis-enoyl-CoA + CoA -> 4-cis-decenoyl-CoA + acetyl-CoA | peroxisome | 2.3.1.16 | ACAA1 and MYO5B | -
MAR02943 | AMP + PPi + tridecanoyl-CoA -> ATP + CoA + tridecylic acid | endoplasmic reticulum | 6.2.1.3 | ACSL4 or ACSBG1 or ACSL3 or ACSBG2 or SLC27A2 or ACSL1 or ACSL6 or ACSL5 | -
(reversible) | ATP + CoA + tridecylic acid -> AMP + PPi + tridecanoyl-CoA | endoplasmic reticulum | 6.2.1.3 | ACSL4 or ACSBG1 or ACSL3 or ACSBG2 or SLC27A2 or ACSL1 or ACSL6 or ACSL5 | -
MAR02944 | AMP + myristoyl-CoA + PPi -> ATP + CoA + myristic acid | endoplasmic reticulum | 6.2.1.3 | ACSL4 or ACSBG1 or ACSL3 or ACSBG2 or SLC27A2 or ACSL1 or ACSL6 or ACSL5 | -
(reversible) | ATP + CoA + myristic acid -> AMP + myristoyl-CoA + PPi | endoplasmic reticulum | 6.2.1.3 | ACSL4 or ACSBG1 or ACSL3 or ACSBG2 or SLC27A2 or ACSL1 or ACSL6 or ACSL5 | -
2',3'-Cyclic-Nucleotide 3'-Phosphodiesterase | 2,3-cyclic-UMP + H2O -> 3-UMP + H+ | extracellular | 3.1.4.37 | CNP | -
2',3'-Cyclic-Nucleotide 3'-Phosphodiesterase (reversible) | 3-UMP + H+ -> 2,3-cyclic-UMP + H2O | extracellular | 3.1.4.37 | CNP | -
MAR03016 | prostaglandin E2 -> H2O + prostaglandin A2 | mitochondria | - | - | -
(reversible) | H2O + prostaglandin A2 -> prostaglandin E2 | mitochondria | - | - | -
MAR03047 | alpha-tocopheryl hydroquinone + ubiquinone -> alpha-tocopheryl quinone + ubiquinol | cytosol | 1.14.99.10 | - | -
(reversible) | alpha-tocopheryl quinone + ubiquinol -> alpha-tocopheryl hydroquinone + ubiquinone | cytosol | 1.14.99.10 | - | -
Peptidyl-Dipeptidase A | H2O + N-acetyl-seryl-aspartyl-lysyl-proline -> lysyl-proline + N-acetyl-seryl-aspartate | extracellular | 3.4.15.1 | ACE2 or ACE | -
Peptidyl-Dipeptidase A (reversible) | lysyl-proline + N-acetyl-seryl-aspartate -> H2O + N-acetyl-seryl-aspartyl-lysyl-proline | extracellular | 3.4.15.1 | ACE2 or ACE | -
Peroxidase | chloride + H+ + H2O2 -> H2O + hypochlorite | extracellular | 1.11.1.7 | LPO | -
Peroxidase (reversible) | H2O + hypochlorite -> chloride + H+ + H2O2 | extracellular | 1.11.1.7 | LPO | -
Peroxidase | H+ + hypochlorite + nitrite -> H2O + nitryl-chloride | extracellular | 1.11.1.7 | LPO | -
Peroxidase (reversible) | H2O + nitryl-chloride -> H+ + hypochlorite + nitrite | extracellular | 1.11.1.7 | LPO | -
Beta-Glucuronidase | gamma-CEHC-glucuronide + H2O -> gamma-carboxyethyl-hydroxychroman + glucuronate + H+ | extracellular | 3.2.1.31 | KL | -
Beta-Glucuronidase (reversible) | gamma-carboxyethyl-hydroxychroman + glucuronate + H+ -> gamma-CEHC-glucuronide + H2O | extracellular | 3.2.1.31 | KL | -
Beta-Glucuronidase (reversible) | 3-carboxy-alpha-chromanol + glucuronate + H+ -> alpha-CEHC-glucuronide + H2O | extracellular | 3.2.1.31 | KL | -
Beta-Glucuronidase | alpha-CEHC-glucuronide + H2O -> 3-carboxy-alpha-chromanol + glucuronate + H+ | extracellular | 3.2.1.31 | KL | -
N-Acylsphingosine Galactosyltransferase | ceramide pool + UDP-galactose -> D-galactosyl-N-acylsphingosine + H+ + UDP | nucleus | 2.4.1.47 | - | -
MAR03257 | cortisol + H+ + NADPH -> 11beta-hydroxyandrost-4-ene-3,17-dione + acetaldehyde + H2O + NADP+ | endoplasmic reticulum | 2.3.1.65 | CYP17A1 | -
Steryl-ester acylhydrolase | cholesterol-ester-laur + H2O -> cholesterol + H+ + lauric acid | lysosome | 3.1.1.13 | LIPA or CEL | -
Steryl-ester acylhydrolase | cholesterol-ester-tridec + H2O -> cholesterol + H+ + tridecylic acid | lysosome | 3.1.1.13 | LIPA or CEL | -
Steryl-ester acylhydrolase | cholesterol-ester-myrist + H2O -> cholesterol + H+ + myristic acid | lysosome | 3.1.1.13 | LIPA or CEL | -
Steryl-ester acylhydrolase | cholesterol-ester-9-tetrade + H2O -> (9E)-tetradecenoic acid + cholesterol + H+ | lysosome | 3.1.1.13 | LIPA or CEL | -
Steryl-ester acylhydrolase | cholesterol-ester-7-tetrade + H2O -> (7Z)-tetradecenoic acid + cholesterol + H+ | lysosome | 3.1.1.13 | LIPA or CEL | -
Steryl-ester acylhydrolase | cholesterol-ester-penta + H2O -> cholesterol + H+ + pentadecylic acid | lysosome | 3.1.1.13 | LIPA or CEL | -
Steryl-ester acylhydrolase | cholesterol-ester-palm + H2O -> cholesterol + H+ + palmitate | lysosome | 3.1.1.13 | LIPA or CEL | -
Steryl-ester acylhydrolase | cholesterol-ester-7-hexa + H2O -> 7-palmitoleic acid + cholesterol + H+ | lysosome | 3.1.1.13 | LIPA or CEL | -
Steryl-ester acylhydrolase | cholesterol-ester-palmn + H2O -> cholesterol + H+ + palmitolate | lysosome | 3.1.1.13 | LIPA or CEL | -
Steryl-ester acylhydrolase | cholesterol-ester-hepta + H2O -> cholesterol + H+ + margaric acid | lysosome | 3.1.1.13 | LIPA or CEL | -
Steryl-ester acylhydrolase | cholesterol-ester-9-heptade + H2O -> 9-heptadecylenic acid + cholesterol + H+ | lysosome | 3.1.1.13 | LIPA or CEL | -
Steryl-ester acylhydrolase | cholesterol-ester-stea + H2O -> cholesterol + H+ + stearate | lysosome | 3.1.1.13 | LIPA or CEL | -
Steryl-ester acylhydrolase | cholesterol-ester-ol + H2O -> cholesterol + H+ + oleate | lysosome | 3.1.1.13 | LIPA or CEL | -
Steryl-ester acylhydrolase | cholesterol-ester-cis-vac + H2O -> cholesterol + cis-vaccenic acid + H+ | lysosome | 3.1.1.13 | LIPA or CEL | -
Steryl-ester acylhydrolase | cholesterol-ester-9-octa + H2O -> cholesterol + elaidate + H+ | lysosome | 3.1.1.13 | LIPA or CEL | -
Steryl-ester acylhydrolase | cholesterol-ester-7-octade + H2O -> (7Z)-octadecenoic acid + cholesterol + H+ | lysosome | 3.1.1.13 | LIPA or CEL | -
Steryl-ester acylhydrolase | cholesterol-ester-nanode + H2O -> cholesterol + H+ + nonadecylic acid | lysosome | 3.1.1.13 | LIPA or CEL | -
Steryl-ester acylhydrolase | cholesterol-ester-eico + H2O -> cholesterol + eicosanoate + H+ | lysosome | 3.1.1.13 | LIPA or CEL | -
Steryl-ester acylhydrolase | cholesterol-ester-9-eicose + H2O -> 9-eicosenoic acid + cholesterol + H+ | lysosome | 3.1.1.13 | LIPA or CEL | -
Steryl-ester acylhydrolase | cholesterol-ester-8,11-eico + H2O -> 8,11-eicosadienoic acid + cholesterol + H+ | lysosome | 3.1.1.13 | LIPA or CEL | -
Steryl-ester acylhydrolase | cholesterol-ester-heneico + H2O -> cholesterol + H+ + heneicosanoic acid | lysosome | 3.1.1.13 | LIPA or CEL | -
Steryl-ester acylhydrolase | cholesterol-ester-docosa + H2O -> behenic acid + cholesterol + H+ | lysosome | 3.1.1.13 | LIPA or CEL | -
Steryl-ester acylhydrolase | cholesterol-ester-trico + H2O -> cholesterol + H+ + tricosanoic acid | lysosome | 3.1.1.13 | LIPA or CEL | -
Steryl-ester acylhydrolase | cholesterol-ester-tetraco + H2O -> cholesterol + H+ + lignocerate | lysosome | 3.1.1.13 | LIPA or CEL | -
Steryl-ester acylhydrolase | cholesterol-ester-hexacosa + H2O -> cerotic acid + cholesterol + H+ | lysosome | 3.1.1.13 | LIPA or CEL | -
Steryl-ester acylhydrolase | cholesterol-ester-hexecose + H2O -> cholesterol + H+ + ximenic acid | lysosome | 3.1.1.13 | LIPA or CEL | -
Steryl-ester acylhydrolase | cholesterol-ester-linolen + H2O -> cholesterol + H+ + linolenate | lysosome | 3.1.1.13 | LIPA or CEL | -
Steryl-ester acylhydrolase | cholesterol-ester-8,11,14,17-eico + H2O -> cholesterol + H+ + omega-3-arachidonic acid | lysosome | 3.1.1.13 | LIPA or CEL | -
Steryl-ester acylhydrolase | cholesterol-ester-9,12,15,18,21-tetra + H2O -> (9Z,12Z,15Z,18Z,21Z)-TPA + cholesterol + H+ | lysosome | 3.1.1.13 | LIPA or CEL | -
Steryl-ester acylhydrolase | cholesterol-ester-lin + H2O -> cholesterol + H+ + linoleate | lysosome | 3.1.1.13 | LIPA or CEL | -
Steryl-ester acylhydrolase | cholesterol-ester-gamma-lin + H2O -> cholesterol + gamma-linolenate + H+ | lysosome | 3.1.1.13 | LIPA or CEL | -
Steryl-ester acylhydrolase | cholesterol-ester-dihomo-gamma + H2O -> cholesterol + dihomo-gamma-linolenate + H+ | lysosome | 3.1.1.13 | LIPA or CEL | -
Steryl-ester acylhydrolase | cholesterol-ester-arach + H2O -> arachidonate + cholesterol + H+ | lysosome | 3.1.1.13 | LIPA or CEL | -
Steryl-ester acylhydrolase | cholesterol-ester-9,12,15,18-tetraco + H2O -> (9Z,12Z,15Z,18Z)-TTA + cholesterol + H+ | lysosome | 3.1.1.13 | LIPA or CEL | -
Carbonyl Reductase (NADPH) | leukotriene B4 + NADP+ -> 5-oxo-12-HETE + H+ + NADPH | peroxisome | 1.1.1.184 | DHRS4 | -
Carbonyl Reductase (NADPH) (reversible) | 5-oxo-12-HETE + H+ + NADPH -> leukotriene B4 + NADP+ | peroxisome | 1.1.1.184 | DHRS4 | -
Carbonyl Reductase (NADPH) | 5(S)-HETE + NADP+ -> 5-oxo-ETE + H+ + NADPH | peroxisome | 1.1.1.184 | DHRS4 | -
Carbonyl Reductase (NADPH) (reversible) | 5-oxo-ETE + H+ + NADPH -> 5(S)-HETE + NADP+ | peroxisome | 1.1.1.184 | DHRS4 | -
Arachidonate 12-Lipoxygenase | 2 5(S)-HETE + O2 -> 2 leukotriene B4 | peroxisome | 1.13.11.31 | - | -
Arachidonate 12-Lipoxygenase | 2 5-oxo-ETE + O2 -> 2 5-oxo-12-HETE | peroxisome | 1.13.11.31 | - | -
Fe(II):oxygen oxidoreductase | 4 Fe2+ + 4 H+ + O2 -> 4 Fe3+ + 2 H2O | extracellular | 1.16.3.1 | CP or HPS3 or FXN or FTH1 or FTMT | -
MAR06395 | ascorbate + 2 Fe3+ -> dehydroascorbic acid + 2 Fe2+ + 2 H+ | extracellular | 1.-.-.- | CYBRD1 | -
ATP:pyridoxal 5'-phosphotransferase | ATP + pyridoxamine -> ADP + H+ + pyridoxamine-phosphate | cytosol | 2.7.1.35 | PDXK | -
pyridoxamine-5'-phosphate:oxygen oxidoreductase (deaminating) | H2O + O2 + pyridoxamine-phosphate -> H+ + H2O2 + NH3 + pyridoxal-phosphate | cytosol | 1.4.3.5 | PNPO | -
pyridoxamine-5'-phosphate phosphohydrolase | H2O + pyridoxamine-phosphate -> Pi + pyridoxamine | cytosol | 3.1.3.74 | PHOSPHO2 or PDXP | -
pyridoxamine:oxygen oxidoreductase (deaminating) | H2O + O2 + pyridoxamine -> H+ + H2O2 + NH3 + pyridoxal | cytosol | 1.4.3.5 | PNPO | -
ATP:thiamine diphosphotransferase | ATP + thiamin -> AMP + H+ + thiamin-PP | cytosol | 2.7.6.2 | TPK1 | -
ATP:thiamine-diphosphate phosphotransferase | ATP + thiamin-PP -> ADP + thiamin-PPP | cytosol | 2.7.6.2 | TPK1 | -
Thiamin-triphosphate phosphohydrolase | H2O + thiamin-PPP -> H+ + Pi + thiamin-PP | cytosol | 3.6.1.28 | THTPA | -
Thiamin diphosphate phosphohydrolase | H2O + thiamin-PP -> H+ + Pi + thiamin-P | cytosol | 3.6.1.15 | NTPCR | -
thiamin monophosphate phosphohydrolase | H2O + thiamin-P -> Pi + thiamin | cytosol | - | - | -
ATP:nicotinamide-nucleotide adenylyltransferase | ATP + H+ + nicotinate ribonucleotide -> deamido-NAD + PPi | nucleus | 2.7.7.1 | NMNAT1 | -
ATP:nicotinamide-nucleotide adenylyltransferase (reversible) | deamido-NAD + PPi -> ATP + H+ + nicotinate ribonucleotide | nucleus | 2.7.7.1 | NMNAT1 | -
deamido-NAD+:ammonia ligase (AMP-forming) | ATP + deamido-NAD + NH3 -> AMP + NAD+ + PPi | nucleus | 6.3.5.1 | NADSYN1 | -
D-glucose-6-phosphate:NADP+ 1-oxidoreductase | glucose-6-phosphate + NADP+ -> glucono-1,5-lactone-6-phosphate + H+ + NADPH | endoplasmic reticulum | 1.1.1.49 | G6PD | -
6-Phospho-D-glucono-1,5-lactone lactonohydrolase | glucono-1,5-lactone-6-phosphate + H2O -> 6-phospho-D-gluconate + H+ | endoplasmic reticulum | 3.1.1.31 | H6PD | -
6-phospho-D-gluconate:NADP+ 2-oxidoreductase (decarboxylating) | 6-phospho-D-gluconate + NADP+ -> CO2 + NADPH + ribulose-5-phosphate | endoplasmic reticulum | 1.1.1.44 | PGD | -
D-ribose-5-phosphate aldose-ketose-isomerase (reversible) | ribulose-5-phosphate -> ribose-5-phosphate | endoplasmic reticulum | 5.3.1.6 | RPIA | -
D-ribose-5-phosphate aldose-ketose-isomerase | ribose-5-phosphate -> ribulose-5-phosphate | endoplasmic reticulum | 5.3.1.6 | RPIA | -
D-glucose-6-phosphate:NAD+ 1-oxidoreductase | glucono-1,5-lactone-6-phosphate + H+ + NADH -> glucose-6-phosphate + NAD+ | endoplasmic reticulum | 3.1.1.31 | H6PD or PGLS | -
D-Glucose-6-phosphate phosphohydrolase | glucose-6-phosphate + H2O -> glucose + Pi | endoplasmic reticulum | 3.1.3.9 | G6PC1 or G6PC3 or G6PC2 | -
D-glucose-6-phosphate:NAD+ 1-oxidoreductase (reversible) | glucose-6-phosphate + NAD+ -> glucono-1,5-lactone-6-phosphate + H+ + NADH | endoplasmic reticulum | 3.1.1.31 | H6PD or PGLS | -
MAR20020 | glucose-6-phosphate + H2O -> glucose + Pi | endoplasmic reticulum | 3.1.3.9, 3.1.3.58 | G6PC1 or G6PC3 | -
Glycerone phosphate phosphohydrolase | DHAP + H2O -> glycerone + Pi | extracellular | 3.1.3.1 | ALPL or ALPP or ALPG or ALPI | -
Glycerone phosphate phosphohydrolase (reversible) | glycerone + Pi -> DHAP + H2O | extracellular | 3.1.3.1 | ALPL or ALPP or ALPG or ALPI | -
ATP:glycerone phosphotransferase | ATP + glycerone -> ADP + DHAP + H+ | extracellular | 2.7.1.29 | TKFC | -
MAR04540 | 4alpha-hydroxytetrahydrobiopterin -> H2O + O2-4a-cyclic-tetrahydrobiopterin | nucleus | 4.2.1.96 | PCBD2 or PCBD1 | -
(reversible) | H2O + O2-4a-cyclic-tetrahydrobiopterin -> 4alpha-hydroxytetrahydrobiopterin | nucleus | 4.2.1.96 | PCBD2 or PCBD1 | -
4a-hydroxytetrahydrobiopterin hydro-lyase | 4alpha-hydroxytetrahydrobiopterin -> H2O + quinonoid dihydrobiopterin | nucleus | 4.2.1.96 | PCBD2 or PCBD1 | -
(reversible) | quinonoid dihydrobiopterin -> O2-4a-cyclic-tetrahydrobiopterin | nucleus | 4.2.1.96 | PCBD2 or PCBD1 | -
MAR04542 | O2-4a-cyclic-tetrahydrobiopterin -> quinonoid dihydrobiopterin | nucleus | 4.2.1.96 | PCBD2 or PCBD1 | -
4a-hydroxytetrahydrobiopterin hydro-lyase (reversible) | H2O + quinonoid dihydrobiopterin -> 4alpha-hydroxytetrahydrobiopterin | nucleus | 4.2.1.96 | PCBD2 or PCBD1 | -
Phenylacetaldehyde:NAD+ oxidoreductase | H2O + NAD+ + phenylacetaldehyde -> 2 H+ + NADH + phenylacetate | mitochondria | 1.2.1.5, 1.2.1.39 | ALDH3B1 or ALDH3A1 or ALDH3B2 or ALDH1A3 | -
Aldehyde:NADP+ oxidoreductase | 2 H+ + NADPH + phenylacetate -> H2O + NADP+ + phenylacetaldehyde | mitochondria | 1.2.1.5 | ALDH3B1 or ALDH3A1 or ALDH3B2 or ALDH1A3 | -
Aldehyde:NADP+ oxidoreductase (reversible) | H2O + NADP+ + phenylacetaldehyde -> 2 H+ + NADPH + phenylacetate | mitochondria | 1.2.1.5 | ALDH3B1 or ALDH3A1 or ALDH3B2 or ALDH1A3 | -
Phenylacetate Coenzyme A Ligase, Mitochondrial | ATP + CoA + phenylacetate -> AMP + phenylacetyl-CoA + PPi | mitochondria | - | - | -
ATP:pantothenate 4'-phosphotransferase | (R)-4-phosphopantothenoyl-cysteine + ADP + H+ -> ATP + N-pantothenoylcysteine | mitochondria | 2.7.1.33 | PANK3 or PANK2 or PANK1 | -
ATP:pantothenate 4'-phosphotransferase (reversible) | ATP + N-pantothenoylcysteine -> (R)-4-phosphopantothenoyl-cysteine + ADP + H+ | mitochondria | 2.7.1.33 | PANK3 or PANK2 or PANK1 | -
N-[(R)-4'-Phosphopantothenoyl]-L-cysteine carboxy-lyase | (R)-4-phosphopantothenoyl-cysteine + H+ -> CO2 + phosphopantetheine | mitochondria | 4.1.1.36 | PPCDC | -
L-2-aminoadipate-6-semialdehyde:NAD+ 6-oxidoreductase | 2-aminoadipate 6-semialdehyde + H2O + NAD+ -> 2 H+ + L-2-aminoadipate + NADH | cytosol | 1.2.1.31 | ALDH7A1 | -
(S)-2-amino-6-oxohexanoate hydro-lyase (spontaneous) | 1-piperideine-6-carboxylate + H+ + H2O -> 2-aminoadipate 6-semialdehyde | cytosol | 1.14.17.1 | - | -
(S)-2-amino-6-oxohexanoate hydro-lyase (spontaneous) (reversible) | 2-aminoadipate 6-semialdehyde -> 1-piperideine-6-carboxylate + H+ + H2O | cytosol | 1.14.17.1 | - | -
MAR06518 | hydrogen-cyanide + mercaptopyruvate -> H+ + pyruvate + thiocyanate | cytosol | 2.8.1.2 | MPST or TST | -
3-Mercaptolactate:NAD+ oxidoreductase | 3-mercaptolactate + NAD+ -> H+ + mercaptopyruvate + NADH | cytosol | 1.1.1.27 | LDHB or LDHC or LDHAL6A or LDHAL6B | -
3-Mercaptolactate:NAD+ oxidoreductase (reversible) | H+ + mercaptopyruvate + NADH -> 3-mercaptolactate + NAD+ | cytosol | 1.1.1.27 | LDHB or LDHC or LDHAL6A or LDHAL6B | -
MAR06580 | ATP + PI pool -> 1-phosphatidyl-1D-myo-inositol-5-phosphate + ADP + H+ | Golgi apparatus | 2.7.1.68 | PIP5K1B or PIP5K1A or PIP5KL1 or PIP5K1C | -
MAR06584 | 1-phosphatidyl-1D-myo-inositol-5-phosphate + H2O -> PI pool + Pi | Golgi apparatus | 3.1.3.67 | TPTE2 or PTEN | -
MAR06603 | H2O2 + urate -> alloxan + 2 H+ + urea | extracellular | 1.11.1.7 | PRDX6 or EPX or PXDN or LPO | -
(reversible) | alloxan + 2 H+ + urea -> H2O2 + urate | extracellular | 1.11.1.7 | PRDX6 or EPX or PXDN or LPO | -
MAR06841 | 3,5-diiodo-L-thyronine + iodide + NADP+ -> NADPH + triiodothyronine | endoplasmic reticulum | 1.97.1.10 | DIO2 or DIO1 | -
(reversible) | NADPH + triiodothyronine -> 3,5-diiodo-L-thyronine + iodide + NADP+ | endoplasmic reticulum | 1.97.1.10 | DIO2 or DIO1 | -
MAR06849 | 3,5-diiodo-L-thyronine + NADPH -> 3-monoiodo-L-thyronine + iodide + NADP+ | endoplasmic reticulum | 1.97.1.10 | DIO2 or DIO1 | -
(reversible) | 3-monoiodo-L-thyronine + iodide + NADP+ -> 3,5-diiodo-L-thyronine + NADPH | endoplasmic reticulum | 1.97.1.10 | DIO2 or DIO1 | -
bromobenzene, NADPH:oxygen oxidoreductase (RH-hydroxylating or -epoxidizing) | bromobenzene + H+ + NADPH + O2 -> bromobenzene-3,4-oxide + H2O + NADP+ | cytosol | 1.14.14.1 | CYP3A43 or CYP3A5 or CYP2C18 or CYP1B1 or CYP2C9 or CYP2C8 or CYP1A1 or CYP3A4 or CYP3A7 or CYP2C19 | -
bromobenzene-3,4-oxide hydrolase | bromobenzene-3,4-oxide + H2O -> bromobenzene-3,4-dihydrodiol | cytosol | 3.3.2.9 | EPHX1 | -
MAR07047 | bromobenzene-3,4-dihydrodiol -> 4-bromocatechol + 2 H+ | cytosol | - | - | -
MAR07046 | 4-bromocatechol -> 4-bromo-3,5-cyclohexadiene-1,2-dione + 2 H+ | cytosol | - | - | -
MAR07043 | bromobenzene-3,4-oxide -> 4-bromophenol | cytosol | - | - | -
4-bromophenol, NADPH:oxygen oxidoreductase (RH-hydroxylating or -epoxidizing) | 4-bromophenol + H+ + NADPH + O2 -> 4-bromophenol-2,3-epoxide + H2O + NADP+ | cytosol | 1.14.14.1 | CYP2E1 | -
MAR07045 | 4-bromophenol-2,3-epoxide -> 4-bromocatechol | cytosol | - | - | -
bromobenzene, NADPH:oxygen oxidoreductase (RH-hydroxylating or -epoxidizing) | bromobenzene + H+ + NADPH + O2 -> bromobenzene-2,3-oxide + H2O + NADP+ | cytosol | 1.14.14.1 | CYP3A43 or CYP3A5 or CYP2C18 or CYP1B1 or CYP2C9 or CYP2C8 or CYP1A1 or CYP3A4 or CYP3A7 or CYP2C19 | -
bromobenzene, NADPH:oxygen oxidoreductase (RH-hydroxylating or -epoxidizing) (reversible) | bromobenzene-2,3-oxide + H2O + NADP+ -> bromobenzene + H+ + NADPH + O2 | cytosol | 1.14.14.1 | CYP3A43 or CYP3A5 or CYP2C18 or CYP1B1 or CYP2C9 or CYP2C8 or CYP1A1 or CYP3A4 or CYP3A7 or CYP2C19 | -
(reversible) | bromobenzene-2,3-oxide -> 2-bromophenol | cytosol | - | - | -
MAR07049 | 2-bromophenol -> bromobenzene-2,3-oxide | cytosol | - | - | -
ATP:dIDP phosphotransferase | ADP + dITP -> ATP + dIDP | cytosol | 2.7.4.6 | NME3 or NME4 or NME7 or NME6 or NME1 or NME2 | -
ATP:dIDP phosphotransferase (reversible) | ATP + dIDP -> ADP + dITP | cytosol | 2.7.4.6 | NME3 or NME4 or NME7 or NME6 or NME1 or NME2 | -
MAR07879 | dITP + H2O -> dIMP + H+ + PPi | cytosol | 3.6.1.19 | ITPA | -
MAR07880 | dIMP + H2O -> deoxyinosine + Pi | cytosol | 3.1.3.- | NT5C | -
ATP:dIDP phosphotransferase | ADP + dITP -> ATP + dIDP | nucleus | 2.7.4.6 | NME1 or NME2 | -
ATP:dIDP phosphotransferase (reversible) | ATP + dIDP -> ADP + dITP | nucleus | 2.7.4.6 | NME1 or NME2 | -
ATP:dCDP phosphotransferase | ADP + dCTP -> ATP + dCDP | mitochondria | 2.7.4.6 | NME3 or NME4 or NME7 or AK9 or NME6 or NME1 or NME2 | -
ATP:dCDP phosphotransferase (reversible) | ATP + dCDP -> ADP + dCTP | mitochondria | 2.7.4.6 | NME3 or NME4 or NME7 or AK9 or NME6 or NME1 or NME2 | -
ATP:IDP phosphotransferase | ADP + ITP -> ATP + IDP | nucleus | 2.7.4.6 | NME1 or NME2 | -
ATP:IDP phosphotransferase (reversible) | ATP + IDP -> ADP + ITP | nucleus | 2.7.4.6 | NME1 or NME2 | -
Cortisol:NADP+ 11-oxidoreductase | cortisone + H+ + NADPH -> cortisol + NADP+ | endoplasmic reticulum | 1.1.1.146 | HSD11B1 | -
Cortisol:NADP+ 11-oxidoreductase (reversible) | cortisol + NADP+ -> cortisone + H+ + NADPH | endoplasmic reticulum | 1.1.1.146 | HSD11B1 | -
Cortisol:NAD+ 11-oxidoreductase | cortisone + H+ + NADH -> cortisol + NAD+ | endoplasmic reticulum | 1.1.1.- | HSD11B2 | -
Cortisol:NAD+ 11-oxidoreductase (reversible) | cortisol + NAD+ -> cortisone + H+ + NADH | endoplasmic reticulum | 1.1.1.- | HSD11B2 | -
MAR08348 | D-glucurono-6,3-lactone + H+ + NADPH -> L-gulono-1,4-lactone + NADP+ | cytosol | - | - | -
(reversible) | L-gulono-1,4-lactone + NADP+ -> D-glucurono-6,3-lactone + H+ + NADPH | cytosol | - | - | -
D-Glucuronolactone:NAD+ oxidoreductase | D-glucurono-6,3-lactone + 2 H2O + NAD+ -> D-glucarate + 3 H+ + NADH | cytosol | 1.2.1.3 | ALDH3A2 or ALDH2 or ALDH1B1 or ALDH9A1 or ALDH7A1 | -
MAR08427 | ADP + creatine-phosphate + H+ -> ATP + creatine | mitochondria | 2.7.3.2 | CKM or CKMT2 or CKB or CKMT1A or CKMT1B | -
(reversible) | ATP + creatine -> ADP + creatine-phosphate + H+ | mitochondria | 2.7.3.2 | CKM or CKMT2 or CKB or CKMT1A or CKMT1B | -
ATP:deoxycitidine 5'-phosphotransferase | ADP + dCMP + H+ -> ATP + deoxycytidine | mitochondria | - | DCK | -
ATP:deoxycitidine 5'-phosphotransferase (reversible) | ATP + deoxycytidine -> ADP + dCMP + H+ | mitochondria | - | DCK | -
ATP:cob(I)alamin Co-beta-adenosyltransferase | cob(II)alamin + NADH -> cob(I)alamin + H+ + NAD+ | mitochondria | 2.5.1.17 | MMAB or MMAA | -
ATP:cob(I)alamin Co-beta-adenosyltransferase (reversible) | cob(I)alamin + H+ + NAD+ -> cob(II)alamin + NADH | mitochondria | 2.5.1.17 | MMAB or MMAA | -
ATP:cob(I)alamin Co-beta-adenosyltransferase | ATP + cob(I)alamin + H+ -> cobamide-coenzyme + triphosphate | mitochondria | 2.5.1.17 | MMAB or MMAA | -
ATP:cob(I)alamin Co-beta-adenosyltransferase (reversible) | cobamide-coenzyme + triphosphate -> ATP + cob(I)alamin + H+ | mitochondria | 2.5.1.17 | MMAB or MMAA | -
Triphosphate phosphohydrolase | H2O + triphosphate -> H+ + Pi + PPi | mitochondria | - | - | -
ATP:phosphorylase-b phosphotransferase | 2 [phosphorylase B] + 4 ATP -> [phosphorylase A] + 4 ADP | cytosol | 2.7.11.19 | (PHKA1 and PHKB and PHKG1) or PHKA2 or CALM2 or PHKG2 or CALM3 or CALM1 | -
[Phosphorylase a] phosphohydrolase | [phosphorylase A] + 4 H2O -> 2 [phosphorylase B] + 4 H+ + 4 Pi | cytosol | 3.1.3.17 | - | -
ATP:myosin-light-chain O-phosphotransferase | MAM00190c + ATP -> [myosin light chain]-phosphate + ADP | cytosol | 2.7.11.18 | MYLK or MYLK2 or MYLK3 or MYLK4 | -
[Myosin-light-chain]-phosphate phosphohydrolase | [myosin light chain]-phosphate + H2O -> MAM00190c + H+ + Pi | cytosol | 3.1.3.53 | - | -
[Pyruvate dehydrogenase (lipoamide)]-phosphate phosphohydrolase | [pyruvate dehydrogenase (acetyl transferring)]-phosphate + H2O -> [pyruvate dehydrogenase (acetyl transferring)] + Pi | cytosol | 3.1.3.43 | PDP1 or PDP2 | -
ATP:[pyruvate dehydrogenase (lipoamide)] phosphotransferase | [pyruvate dehydrogenase (acetyl transferring)] + ATP -> [pyruvate dehydrogenase (acetyl transferring)]-phosphate + ADP + H+ | cytosol | 2.7.11.2 | PDK4 or PDK2 or PDK3 or PDK1 | -
GTP:5-hydroxy-L-lysine O-phosphotransferase | GTP + L-hydroxylysine -> GDP + 5-Phosphonooxy-L-lysine | cytosol | 2.7.1.81 | HYKK | -
GTP:5-hydroxy-L-lysine O-phosphotransferase (reversible) | GDP + 5-Phosphonooxy-L-lysine -> GTP + L-hydroxylysine | cytosol | 2.7.1.81 | HYKK | -
(5R)-5-phosphooxy-L-lysine phosphate-lyase (deaminating | H2O + 5-Phosphonooxy-L-lysine -> 2-aminoadipate 6-semialdehyde + H+ + NH3 + Pi | cytosol | 4.2.3.134 | PHYKPL | -
MAR10080 | ATP + CoA + alpha-muricholic acid -> AMP + PPi + alpha-muricholoyl-CoA | cytosol | - | - | -
MAR10092 | H2O + alpha-muricholoyl-CoA -> CoA + H+ + alpha-muricholic acid | cytosol | - | - | -
MAR10094 | ATP + CoA + beta-muricholic acid -> AMP + PPi + beta-muricholoyl-CoA | cytosol | 6.2.1.7 | - | -
MAR10095 | H2O + beta-muricholoyl-CoA -> CoA + H+ + beta-muricholic acid | cytosol | - | - | -
MAR10097 | ATP + CoA + omega-muricholic acid -> AMP + PPi + omega-muricholoyl-CoA | cytosol | 6.2.1.7 | - | -
MAR10098 | H2O + omega-muricholoyl-CoA -> CoA + H+ + omega-muricholic acid | cytosol | - | - | -
MAR10105 | ATP + CoA + hyocholic acid -> AMP + PPi + hyocholoyl-CoA | cytosol | 6.2.1.7 | - | -
MAR10106 | H2O + hyocholoyl-CoA -> CoA + H+ + hyocholic acid | cytosol | - | - | -
MAR10111 | ATP + CoA + dehydrocholic acid -> AMP + PPi + dehydrocholoyl-CoA | cytosol | 6.2.1.7 | - | -
MAR10112 | H2O + dehydrocholoyl-CoA -> CoA + H+ + dehydrocholic acid | cytosol | - | - | -
Formation of 2-Methyl-3-Hydroxy-Valerate | H+ + NADH + 2-Methyl-3-Oxo-Valerate -> NAD+ + 2-Methyl-3-Hydroxy-Valerate | cytosol | - | - | -
Formation of 2-Methyl-3-Hydroxy-Valerate (reversible) | NAD+ + 2-Methyl-3-Hydroxy-Valerate -> H+ + NADH + 2-Methyl-3-Oxo-Valerate | cytosol | - | - | -
Sphingomyelin Synthase | ceramide pool + PC-LD pool -> 1,2-diacylglycerol-LD-PC pool + SM pool | nucleus | - | - | -
Neutral Sphingomyelinase | H2O + SM pool -> ceramide pool + H+ + phosphocholine | nucleus | - | SMPD3 | -
conversion of 2-hydroxy-atorvastatin-acid to its lactone form in hepatocytes | ATP + 2-hydroxy-atorvastatin-acid / ortho-hydroxy-atorvastatin acid -> AMP + PPi + 2-hydroxy-atorvastatin-lactone / ortho-hydroxy-atorvastatin lactone | cytosol | - | - | -
conversion of 2-hydroxy-atorvastatin-lactone to its acid form in hepatocytes | H2O + 2-hydroxy-atorvastatin-lactone / ortho-hydroxy-atorvastatin lactone -> H+ + 2-hydroxy-atorvastatin-acid / ortho-hydroxy-atorvastatin acid | cytosol | 3.1.1.2 | PON3 | -
conversion of 4-hydroxy-atorvastatin-lactone to its acid form in hepatocytes | H2O + 4-hydroxy-atorvastatin-lactone / para-hydroxy-atorvastatin lactone -> H+ + 4-hydroxy-atorvastatin-acid / para-hydroxy-atorvastatin acid | cytosol | 3.1.1.2 | PON3 | -
conversion of 4-hydroxy-atorvastatin-lactone to its acid form in hepatocytes | ATP + 4-hydroxy-atorvastatin-acid / para-hydroxy-atorvastatin acid -> AMP + PPi + 4-hydroxy-atorvastatin-lactone / para-hydroxy-atorvastatin lactone | cytosol | - | - | -
conversion of lactone to acid form of atorvastatin in hepatocytes | H2O + atorvastatin-lactone -> H+ + atorvastatin-acid | cytosol | 3.1.1.2 | PON3 | -
lactonization of atorvastatin in hepatocytes | ATP + atorvastatin-acid -> AMP + PPi + atorvastatin-lactone | cytosol | - | - | -
reconversion of open acid form to lactone form of lovastatin | ATP + lovastatin-hydroxyacid form -> AMP + PPi + lovastatin lactone form | cytosol | - | - | -
conversion of pro-durg lovastatin to active hydroxyacid form in hepatocytes | H2O + lovastatin lactone form -> H+ + lovastatin-hydroxyacid form | cytosol | 3.1.1.2 | PON3 | -
lactonization of hydroxy metabolite of nifedipine in hepatocytes | H+ + hydroxy metabolite of nifedipine -> H2O + lactone form of nifedipine | cytosol | - | - | -
lactonization of hydroxy metabolite of nifedipine in hepatocytes (reversible) | H2O + lactone form of nifedipine -> H+ + hydroxy metabolite of nifedipine | cytosol | - | - | -
conversion of simvastatin pro-drug to active form | H2O + simvastatin lactone form -> H+ + simvastatin dihydroxy acid form | cytosol | 3.1.1.2 | PON3 | -
conversion of open acid form to lactone form of simvastatin | ATP + simvastatin dihydroxy acid form -> AMP + PPi + simvastatin lactone form | cytosol | - | - | -